One subsystem of Cecum.out.p_ctg.gfa.seq.fa.len.circular.fa.120 (ParkinsonLab/ChickenGIT_modeling), a genome-scale metabolic model of an organism or community that the file does not name: 11 reactions and 2 genes.

1. Adenosine:phosphate alpha-D-ribosyltransferase, EC 2.4.2.1
   Phosphate + Adenosine <-> Ribose 1-phosphate + Adenine  (cytosol)
   Genes: Cecum_out_p_ctg_gfa_seq_fa_len_circular__963538_964224

2. Deoxyadenosine:orthophosphate ribosyltransferase, EC 2.4.2.1
   Phosphate + Deoxyadenosine <-> Adenine + deoxyribose-1-phosphate  (cytosol)
   Genes: Cecum_out_p_ctg_gfa_seq_fa_len_circular__963538_964224

3. Deoxyguanosine:orthophosphate ribosyltransferase, EC 2.4.2.2, 2.4.2.4
   Phosphate + Deoxyguanosine <-> deoxyribose-1-phosphate + Guanine  (cytosol)
   Genes: Cecum_out_p_ctg_gfa_seq_fa_len_circular__963538_964224 or Cecum_out_p_ctg_gfa_seq_fa_len_circular__965833_967020

4. guanosine:phosphate alpha-D-ribosyltransferase, EC 2.4.2.1
   Phosphate + Guanosine <-> Ribose 1-phosphate + Guanine  (cytosol)
   Genes: Cecum_out_p_ctg_gfa_seq_fa_len_circular__963538_964224

5. inosine:phosphate alpha-D-ribosyltransferase, EC 2.4.2.1
   Phosphate + Inosine <-> Ribose 1-phosphate + HYXN  (cytosol)
   Genes: Cecum_out_p_ctg_gfa_seq_fa_len_circular__963538_964224

6. Deoxyinosine:orthophosphate ribosyltransferase, EC 2.4.2.2, 2.4.2.4
   Phosphate + Deoxyinosine <-> deoxyribose-1-phosphate + HYXN  (cytosol)
   Genes: Cecum_out_p_ctg_gfa_seq_fa_len_circular__963538_964224 or Cecum_out_p_ctg_gfa_seq_fa_len_circular__965833_967020

7. deoxyuridine:orthophosphate 2-deoxy-D-ribosyltransferase, EC 2.4.2.2, 2.4.2.4
   Phosphate + Deoxyuridine <-> Uracil + deoxyribose-1-phosphate  (cytosol)
   Genes: Cecum_out_p_ctg_gfa_seq_fa_len_circular__963538_964224 or Cecum_out_p_ctg_gfa_seq_fa_len_circular__965833_967020

8. purine-nucleoside:phosphate ribosyltransferase, EC 2.4.2.1
   Phosphate + Nebularine <-> Ribose 1-phosphate + Purine  (cytosol)
   Genes: Cecum_out_p_ctg_gfa_seq_fa_len_circular__963538_964224

9. N-Ribosylnicotinamide:orthophosphate ribosyltransferase, EC 2.4.2.1
   Phosphate + N-Ribosylnicotinamide -> H+ + Ribose 1-phosphate + Nicotinamide  (cytosol)
   Genes: Cecum_out_p_ctg_gfa_seq_fa_len_circular__963538_964224

10. Nicotinate D-ribonucleoside:orthophosphate ribosyltransferase, EC 2.4.2.1
   Phosphate + Nicotinate D-ribonucleoside -> H+ + Ribose 1-phosphate + Niacin  (cytosol)
   Genes: Cecum_out_p_ctg_gfa_seq_fa_len_circular__963538_964224

11. Xanthosine:orthophosphate ribosyltransferase, EC 2.4.2.1
   Phosphate + Xanthosine -> Ribose 1-phosphate + XAN  (cytosol)
   Genes: Cecum_out_p_ctg_gfa_seq_fa_len_circular__963538_964224

Subsystem: salinosporamide A biosynthesis